AGORA2 Streptococcus pneumoniae gamPNI0373: Glutathione metabolism
Organism: Streptococcus pneumoniae gamPNI0373
5 reactions and 3 genes.

reaction | equation | compartment | EC | gene rule | PMID
Alanyl Aminopeptidase (Cys-Gly) | L-cysteinylglycine + Water → L-cysteine + Glycine | cytosol | 3.4.11.1, 3.4.11.2, 3.4.11.23, 3.4.13.-, 3.4.13.18 | HMPREF1038_RS05405 or HMPREF1038_RS01215 | -
Gamma-Glutamylcysteine Synthetase | ATP + L-cysteine + L-glutamate → ADP + gamma-L-Glutamyl-L-cysteine + proton + hydrogenphosphate | cytosol | 6.3.2.2 | - | -
Glutathione Synthetase | ATP + gamma-L-Glutamyl-L-cysteine + Glycine → ADP + Reduced glutathione + proton + hydrogenphosphate | cytosol | 6.3.2.3 | - | -
glutathione disulfide reductase | 2 Reduced glutathione + Nicotinamide adenine dinucleotide phosphate ⇌ Oxidized glutathione + proton + Nicotinamide adenine dinucleotide phosphate - reduced | cytosol | 1.8.1.7 | HMPREF1038_RS03910 | -
Gamma-glutamyltransferase | L-cysteinylglycine + L-glutamate → Reduced glutathione + Water | cytosol | 2.3.2.2 | - | -

Genes: HMPREF1038_RS05405, HMPREF1038_RS01215, HMPREF1038_RS03910